One carbon pool by folate in Bordetella bronchiseptica 253
Subsystem of Path2Models BMID000000142788, a genome-scale metabolic model of Bordetella bronchiseptica 253. It holds 25 reactions and 18 genes.
The model assigns no subsystems; reactions are grouped by the KEGG pathway of their KEGG reaction, so a group may be only a fragment of its pathway. Arrows are two-way because the pipeline did not curate directions.

1. 5,10-Methylenetetrahydrofolate:dUMP C-methyltransferase (MNXR5095_i), EC 2.1.1.45
   (6R)-5,10-methylenetetrahydrofolate + dUMP <-> dTMP + dihydrofolate(2-)  (intracellular)
   Genes: BN112_2570
   KEGG R02101

2. 5,6,7,8-tetrahydrofolate:NAD+ oxidoreductase (MNXR14705_i), EC 1.5.1.3
   H(+) + NADH(2-) + dihydrofolate(2-) <-> (6S)-5,6,7,8-tetrahydrofolate + NAD(+)  (intracellular)
   Genes: BN112_2571
   KEGG R00936

3. dihydrofolate:NAD+ oxidoreductase (MNXR14999_i), EC 1.5.1.3
   H(+) + NADH(2-) + folate <-> dihydrofolate(2-) + NAD(+)  (intracellular)
   Genes: BN112_2571
   KEGG R02235

4. 5,6,7,8-tetrahydrofolate:NADP+ oxidoreductase (MNXR1561_i), EC 1.5.1.3
   H(+) + dihydrofolate(2-) + NADPH <-> NADP(+) + (6S)-5,6,7,8-tetrahydrofolate  (intracellular)
   Genes: BN112_2571
   KEGG R00939

5. dihydrofolate:NADP+ oxidoreductase (MNXR2269_i), EC 1.5.1.3
   H(+) + NADPH + folate <-> dihydrofolate(2-) + NADP(+)  (intracellular)
   Genes: BN112_2571
   KEGG R02236

6. 5-methyltetrahydrofolate:NADP+ oxidoreductase (MNXR3645_i), EC 1.5.1.20, 1.7.99.5
   H(+) + (6R)-5,10-methylenetetrahydrofolate + NADPH <-> 5-methyltetrahydrofolate(2-) + NADP(+)  (intracellular)
   Genes: BN112_3214
   KEGG R01224

7. 5-Methyltetrahydrofolate:L-homocysteine S-methyltransferase (MNXR3495_i), EC 2.1.1.13, 2.1.1.14
   L-methionine zwitterion + (6S)-5,6,7,8-tetrahydrofolate <-> homocysteine zwitterion + 5-methyltetrahydrofolate(2-)  (intracellular)
   Genes: BN112_3966 or BN112_1438
   KEGG R00946

8. 5-methyltetrahydrofolate:NAD+ oxidoreductase (MNXR3644_i), EC 1.5.1.20
   H(+) + NADH(2-) + (6R)-5,10-methylenetetrahydrofolate <-> 5-methyltetrahydrofolate(2-) + NAD(+)  (intracellular)
   Genes: BN112_3214
   KEGG R07168

9. 5-methyltetrahydrofolate:ferredoxin oxidoreductase (MNXR8683_i), EC 1.5.7.1
   2 H(+) + 2 reduced ferredoxin + (6R)-5,10-methylenetetrahydrofolate <-> 2 oxidized ferredoxin + 5-methyltetrahydrofolate(2-)  (intracellular)
   Genes: BN112_3214
   KEGG R01217

10. 5,6,7,8-tetrahydrofolate:NAD+ oxidoreductase (MNXR14706_i), EC 1.5.1.3
   2 H(+) + 2 NADH(2-) + folate <-> (6S)-5,6,7,8-tetrahydrofolate + 2 NAD(+)  (intracellular)
   Genes: BN112_2571
   KEGG R00937

11. 5,10-methylenetetrahydrofolate:NAD+ oxidoreductase (MNXR3643_i), EC 1.5.1.15, 1.5.1.5
   (6R)-5,10-methylenetetrahydrofolate + NAD(+) <-> NADH(2-) + (6R)-5,10-methenyltetrahydrofolate  (intracellular)
   Genes: BN112_0350 or BN112_4459
   KEGG R01218

12. R04326 (MNXR15637_i), EC 2.1.2.2
   H2O + N(1)-(5-phospho-D-ribosyl)glycinamide(1-) + (6R)-5,10-methenyltetrahydrofolate <-> 2 H(+) + N(2)-formyl-N(1)-(5-phospho-D-ribosyl)glycinamide(2-) + (6S)-5,6,7,8-tetrahydrofolate  (intracellular)
   Genes: BN112_1343 or BN112_3922
   KEGG R04326

13. 10-Formyltetrahydrofolate:5'-phosphoribosylglycinamide formyltransferase (MNXR2551_i), EC 2.1.2.2
   H(+) + N(2)-formyl-N(1)-(5-phospho-D-ribosyl)glycinamide(2-) + (6S)-5,6,7,8-tetrahydrofolate <-> 10-formyltetrahydrofolate(2-) + N(1)-(5-phospho-D-ribosyl)glycinamide(1-)  (intracellular)
   Genes: BN112_1343 or BN112_3922 or BN112_4402
   KEGG R04325

14. 10-Formyltetrahydrofolate:5'-phosphoribosyl-5-amino-4-imidazolecarboxamide formyltransferase (MNXR588_i), EC 2.1.2.3
   10-formyltetrahydrofolate(2-) + 5-amino-1-(5-phospho-D-ribosyl)imidazole-4-carboxamide(2-) <-> 5-formamido-1-(5-phospho-D-ribosyl)imidazole-4-carboxamide(2-) + (6S)-5,6,7,8-tetrahydrofolate  (intracellular)
   Genes: BN112_4402 or BN112_1343 or BN112_3922
   KEGG R04560

15. 5,10-Methylenetetrahydrofolate:glycine hydroxymethyltransferase (MNXR2619_i), EC 2.1.2.1
   (6R)-5,10-methylenetetrahydrofolate + H2O + glycine <-> L-serine + (6S)-5,6,7,8-tetrahydrofolate  (intracellular)
   Genes: BN112_2727 or BN112_4074 or BN112_2588
   KEGG R00945

16. S-aminomethyldihydrolipoylprotein:(6S)-tetrahydrofolate aminomethyltransferase (ammonia-forming) (MNXR55550_i), EC 2.1.2.10
   NH4(+) + dihydrolipoylprotein + (6R)-5,10-methylenetetrahydrofolate <-> (6S)-5,6,7,8-tetrahydrofolate + S(8)-aminomethyldihydrolipoylprotein  (intracellular)
   Genes: BN112_2588 or BN112_2727 or BN112_4074
   KEGG R04125

17. 10-Formyltetrahydrofolate amidohydrolase (MNXR2317_i), EC 3.5.1.10
   H2O + 10-formyltetrahydrofolate(2-) <-> H(+) + formate + (6S)-5,6,7,8-tetrahydrofolate  (intracellular)
   Genes: BN112_4358 or BN112_4467
   KEGG R00944

18. Formate:tetrahydrofolate ligase (ADP-forming) (MNXR2319_i), EC 3.5.4.9, 6.3.4.3
   ATP + formate + (6S)-5,6,7,8-tetrahydrofolate <-> 10-formyltetrahydrofolate(2-) + ADP + phosphate  (intracellular)
   Genes: BN112_1343 or BN112_3922 or BN112_4402
   KEGG R00943

19. 5,10-Methenyltetrahydrofolate 5-hydrolase (decyclizing) (MNXR3641_i), EC 3.5.4.9, 6.3.4.3
   H2O + (6R)-5,10-methenyltetrahydrofolate <-> H(+) + 10-formyltetrahydrofolate(2-)  (intracellular)
   Genes: BN112_0350 or BN112_4459
   KEGG R01655

20. 10-Formyltetrahydrofolate:L-methionyl-tRNA N-formyltransferase (MNXR55425_i), EC 2.1.2.9
   (6S)-5,6,7,8-tetrahydrofolate + N-formylmethionyl-tRNA(fMet) <-> 10-formyltetrahydrofolate(2-) + Met-tRNA(Met)  (intracellular)
   Genes: BN112_3169
   KEGG R03940

21. 5,6,7,8-tetrahydrofolate:NADP+ oxidoreductase (MNXR14707_i), EC 1.5.1.3
   2 H(+) + 2 NADPH + folate <-> 2 NADP(+) + (6S)-5,6,7,8-tetrahydrofolate  (intracellular)
   Genes: BN112_2571
   KEGG R00940

22. 5,10-methylenetetrahydrofolate:NADP+ oxidoreductase (MNXR3642_i), EC 1.5.1.5
   (6R)-5,10-methylenetetrahydrofolate + NADP(+) <-> (6R)-5,10-methenyltetrahydrofolate + NADPH  (intracellular)
   Genes: BN112_0350 or BN112_4459
   KEGG R01220

23. S-Aminomethyldihydrolipoylprotein:(6S)-tetrahydrofolate aminomethyltransferase (ammonia-forming) (MNXR55428_i), EC 2.1.2.10
   H2O + (6R)-5,10-methenyltetrahydrofolate <-> H(+) + 5-Formyltetrahydrofolate  (intracellular)
   Genes: BN112_2588
   KEGG R02300

24. 5-Formiminotetrahydrofolate:L-glutamate N-formiminotransferase (MNXR32839_i), EC 2.1.2.5, 4.3.1.4
   L-glutamate + 5-formimidoyltetrahydrofolate(2-) <-> N-formimidoyl-L-glutamate(1-) + (6S)-5,6,7,8-tetrahydrofolate  (intracellular)
   Genes: BN112_0461 or BN112_2800
   KEGG R02287

25. 5,10-Methylenetetrahydrofolate:D-alanine 2-hydroxymethyltransferase (MNXR14750_i), EC 2.1.2.7
   D-alanine zwitterion + (6R)-5,10-methylenetetrahydrofolate + H2O <-> 2-methylserine zwitterion + (6S)-5,6,7,8-tetrahydrofolate  (intracellular)
   Genes: BN112_2588 or BN112_2727 or BN112_4074
   KEGG R01225